One subsystem of SRR9274784.asm1 (Gibbons-Lab/2021_microbiome_course_data), a genome-scale metabolic model of an organism or community that the file does not name: 16 reactions and 9 genes.
The model file names no subsystems; reactions are grouped by the subsystem or pathway that their identifiers have in BiGG, VMH, KEGG or MetaCyc, so a group may be only a fragment of its pathway.

1. Alcohol dehydrogenase (butanol) NADP depnedent, EC 1.1.1.-, 1.1.1.1, 1.1.1.188, 1.1.1.2, 1.1.1.21
   Butanol + Nicotinamide adenine dinucleotide phosphate -> Butanal + H+ + Nicotinamide adenine dinucleotide phosphate - reduced  (cytosol)
   Genes: k141_457_51
   KEGG R03545; MetaNetX MNXR95729

2. Butanol synthase, EC 1.1.1.-
   Butanal + H+ + Nicotinamide adenine dinucleotide - reduced <-> 1-Butanol + Nicotinamide adenine dinucleotide  (cytosol)
   Genes: k141_457_51
   Rhea 33199, 33200; KEGG R03544; MetaNetX MNXR95728

3. Butanol synthase (NADPH), EC 1.1.1.-, 1.1.1.1, 1.1.1.188, 1.1.1.2, 1.1.1.21
   Butanal + H+ + Nicotinamide adenine dinucleotide phosphate - reduced -> 1-Butanol + Nicotinamide adenine dinucleotide phosphate  (cytosol)
   Genes: k141_264_97 or k141_457_51
   KEGG R03545; MetaNetX MNXR95729

4. 3-HYDROXYBUTYRATE-DEHYDROGENASE-RXN, EC 1.1.1.30
   (R)-3-Hydroxybutanoate + Nicotinamide adenine dinucleotide <-> Acetoacetate + H+ + Nicotinamide adenine dinucleotide - reduced  (cytosol)
   Genes: k141_515_31
   Rhea 20521, 20522; KEGG R01361; MetaNetX MNXR96232

5. BNOCA
   Butanoyl-CoA + H+ + Nicotinamide adenine dinucleotide phosphate - reduced -> Butanal + Coenzyme A + Nicotinamide adenine dinucleotide phosphate  (cytosol)
   Genes: k141_457_51

6. Butyryl-coA reductase (NADH), EC 1.2.1.10, 1.2.1.57, 1.2.1.87
   Butanoyl-CoA + H+ + Nicotinamide adenine dinucleotide - reduced -> Butanal + Coenzyme A + Nicotinamide adenine dinucleotide  (cytosol)
   Genes: k141_457_51
   Rhea 22968, 22969; KEGG R01172; MetaNetX MNXR96320

7. Butyrate kinase, EC 2.7.2.7
   ATP + Butyrate (n-C4:0) <-> ADP + Butanoyl phosphate  (cytosol)
   MetaNetX MNXR96349

8. Phosphate butyryltransferase, EC 2.3.1.19
   Butanoyl-CoA + Phosphate <-> Butanoyl phosphate + Coenzyme A  (cytosol)
   Genes: k141_664_7
   Rhea 20892, 20893; KEGG R01174; MetaNetX MNXR102390

9. 3-Hydroxybutanoyl-CoA:NADP+ oxidoreductase, EC 1.1.1.157, 1.1.1.35
   Acetoacetyl-CoA + H+ + Nicotinamide adenine dinucleotide phosphate - reduced <-> (S)-3-Hydroxybutanoyl-CoA + Nicotinamide adenine dinucleotide phosphate  (cytosol)
   Genes: k141_164_69
   Rhea 16197, 16198; KEGG R01976; MetaNetX MNXR100565

10. HCO3 equilibration reaction, EC 4.2.1.1
   CO2 + H2O <-> H+ + Bicarbonate  (cytosol)
   Genes: k141_492_48 (can also be spontaneous)
   Rhea 10748, 10749; KEGG R00132, R10092; MetaNetX MNXR100482

11. HMGL_2
   Hydroxymethylglutaryl CoA -> Acetoacetate + Acetyl-CoA  (cytosol)
   Genes: k141_164_69

12. AAAN
   Acetaldehyde + Acetyl-CoA + H+ + Nicotinamide adenine dinucleotide - reduced <-> S-acetoin + Coenzyme A + Nicotinamide adenine dinucleotide  (cytosol)
   Genes: k141_853_99

13. Acetoin dehydrogenase, EC 1.1.1.303
   R Acetoin + Nicotinamide adenine dinucleotide -> Diacetyl + H+ + Nicotinamide adenine dinucleotide - reduced  (cytosol)
   Genes: k141_303_117
   Rhea 22900, 22901; KEGG R02855; MetaNetX MNXR95419

14. ACTD_1
   Diacetyl + Nicotinamide adenine dinucleotide - reduced + H+ -> R Acetoin + Nicotinamide adenine dinucleotide  (cytosol)
   Genes: k141_737_1

15. Acetoin dehydrogenase
   R Acetoin + Nicotinamide adenine dinucleotide phosphate -> Diacetyl + H+ + Nicotinamide adenine dinucleotide phosphate - reduced  (cytosol)
   Genes: k141_303_117
   KEGG R02856; MetaNetX MNXR95421

16. SAOR
   Diacetyl + Nicotinamide adenine dinucleotide - reduced + H+ -> S-acetoin + Nicotinamide adenine dinucleotide  (cytosol)
   Genes: k141_737_1

Genes: k141_853_99, k141_303_117, k141_737_1, k141_457_51, k141_515_31, k141_264_97, k141_164_69, k141_492_48, k141_664_7

Subsystem: Butanoate metabolism